One subsystem of KBase model GCF_000746645.1, a genome-scale metabolic model of Acinetobacter baumannii: 105 reactions and 20 genes.
The model file names no subsystems; reactions are grouped by the subsystem or pathway that their identifiers have in BiGG, VMH, KEGG or MetaCyc, so a group may be only a fragment of its pathway.

1. Lysophospholipase L1 (2-acylglycerophosphoethanolamine, n-C16:1) (periplasm), EC 3.1.1.5
   H2O + 1-Acyl-sn-glycero-3-phosphoethanolamine hexadec-9-enoyl ⇌ H+ + Glycerophosphoethanolamine + hexadecenoate  (cytosol)
   Genes: IX87_RS06025 and IX87_RS07460 and IX87_RS06310 and IX87_RS07915

2. Lysophospholipase L2 (2-acylglycerophosphoethanolamine, n-C12:0), EC 3.1.1.5
   H2O + 2-Acyl-sn-glycero-3-phosphoethanolamine dodecanoyl ⇌ H+ + Glycerophosphoethanolamine + ddca  (cytosol)
   Genes: IX87_RS06310 and IX87_RS07460 and IX87_RS07915 and IX87_RS06025

3. Lysophospholipase L1 (2-acylglycerophosphoethanolamine, n-C18:1) (periplasm), EC 3.1.1.5
   H2O + L-2-Lysophosphatidylethanolamine ⇌ H+ + Glycerophosphoethanolamine + octadecenoate  (cytosol)
   Genes: IX87_RS06025 and IX87_RS06310 and IX87_RS07460 and IX87_RS07915

4. Lysophospholipase L2 (2-acylglycerophosphoethanolamine, n-C16:0), EC 3.1.1.5
   H2O + 2-Acyl-sn-glycero-3-phosphoethanolamine (n-C16:0) ⇌ H+ + Palmitate + Glycerophosphoethanolamine  (cytosol)
   Genes: IX87_RS06025 and IX87_RS06310 and IX87_RS07460 and IX87_RS07915

5. Lysophospholipase L1 (2-acylglycerophosphotidate, n-C16:0) (periplasm), EC 3.1.1.5
   H2O + 1-hexadecanoyl-sn-glycerol 3-phosphate ⇌ 2 H+ + Glycerol-3-phosphate + Palmitate  (cytosol)
   Genes: IX87_RS06310 and IX87_RS07460 and IX87_RS07915 and IX87_RS06025

6. Lysophospholipase L2 (2-acylglycerophosphotidate, n-C12:0), EC 3.1.1.5
   H2O + 2-dodecanoyl-sn-glycerol 3-phosphate ⇌ 2 H+ + Glycerol-3-phosphate + ddca  (cytosol)
   Genes: IX87_RS06310 and IX87_RS07460 and IX87_RS07915 and IX87_RS06025

7. Lysophospholipase L1 (2-acylglycerophosphotidate, n-C12:0) (periplasm), EC 3.1.1.5
   H2O + 1-dodecanoyl-sn-glycerol 3-phosphate ⇌ H+ + Glycerol-3-phosphate + ddca  (cytosol)
   Genes: IX87_RS06025 and IX87_RS06310 and IX87_RS07460 and IX87_RS07915

8. Lysophospholipase L2 (2-acylglycerophosphotidate, n-C18:1), EC 3.1.1.5
   H2O + 2-octadec-11-enoyl-sn-glycerol 3-phosphate ⇌ 2 H+ + Glycerol-3-phosphate + octadecenoate  (cytosol)
   Genes: IX87_RS06310 and IX87_RS07460 and IX87_RS07915 and IX87_RS06025

9. Lysophospholipase L1 (2-acylglycerophosphotidate, n-C18:1) (periplasm), EC 3.1.1.5
   H2O + 1-octadec-11-enoyl-sn-glycerol 3-phosphate ⇌ 2 H+ + Glycerol-3-phosphate + octadecenoate  (cytosol)
   Genes: IX87_RS06025 and IX87_RS06310 and IX87_RS07460 and IX87_RS07915

10. sn-Glycerol-3-phosphate:NADP+ 2-oxidoreductase, EC 1.1.1.94
   NADP + Glycerol-3-phosphate ⇌ NADPH + H+ + Glycerone-phosphate  (cytosol)
   Genes: IX87_RS07215

11. sn-Glycerol-3-phosphate:NAD+ 2-oxidoreductase, EC 1.1.1.8, 1.1.1.94
   NAD + Glycerol-3-phosphate ⇌ NADH + H+ + Glycerone-phosphate  (cytosol)
   Genes: IX87_RS07215

12. sn-Glycerol-3-phosphate:(acceptor) 2-oxidoreductase, EC 1.1.5.3, 1.1.99.5
   FAD + H+ + Glycerol-3-phosphate ⇌ Glycerone-phosphate + FADH2  (cytosol)
   Genes: IX87_RS09665

13. glycerol-3-phosphate acyltransferase (C18:0), EC 2.3.1.15
   H+ + Glycerol-3-phosphate + Octadecanoyl-ACP → ACP + 1-octadecanoyl-sn-glycerol 3-phosphate  (cytosol)
   Genes: IX87_RS11920

14. Lysophospholipase L1 (2-acylglycerophosphotidate, n-C18:0) (periplasm), EC 3.1.1.5
   H2O + 1-octadecanoyl-sn-glycerol 3-phosphate ⇌ H+ + Glycerol-3-phosphate + ocdca  (cytosol)
   Genes: IX87_RS06310 and IX87_RS07460 and IX87_RS07915 and IX87_RS06025

15. Phosphatidylglycerol synthase (n-C16:0), EC 2.7.8.5
   Glycerol-3-phosphate + CDP-1,2-dihexadecanoylglycerol ⇌ CMP + Phosphatidylglycerophosphate dihexadecanoyl  (cytosol)
   Genes: IX87_RS15800

16. phosphatidylglycerol phosphate phosphatase (n-C16:0), EC 3.1.3.27
   H2O + Phosphatidylglycerophosphate dihexadecanoyl → Phosphate + H+ + Phosphatidylglycerol dihexadecanoyl  (cytosol)
   Genes: IX87_RS13715

17. Phosphatidylglycerol synthase (n-C18:1), EC 2.7.8.5
   Glycerol-3-phosphate + CDP-1,2-dioctadec-11-enoylglycerol ⇌ CMP + Phosphatidylglycerophosphate dioctadec-11-enoyl  (cytosol)
   Genes: IX87_RS15800

18. phosphatidylglycerol phosphate phosphatase (n-C18:1), EC 3.1.3.27
   H2O + Phosphatidylglycerophosphate dioctadec-11-enoyl → Phosphate + H+ + Phosphatidylglycerol dioctadec-11-enoyl  (cytosol)
   Genes: IX87_RS13715

19. Lysophospholipase L2 (2-acylglycerophosphotidate, n-C18:0), EC 3.1.1.5
   H2O + 2-octadecanoyl-sn-glycerol 3-phosphate ⇌ 2 H+ + Glycerol-3-phosphate + ocdca  (cytosol)
   Genes: IX87_RS06025 and IX87_RS07460 and IX87_RS06310 and IX87_RS07915

20. Lysophospholipase L2 (2-acylglycerophosphotidate, n-C16:1), EC 3.1.1.5
   H2O + 2-hexadec-9-enoyl-sn-glycerol 3-phosphate ⇌ 2 H+ + Glycerol-3-phosphate + hexadecenoate  (cytosol)
   Genes: IX87_RS07915 and IX87_RS07460 and IX87_RS06310 and IX87_RS06025

21. glycerol-3-phosphate acyltransferase (C12:0), EC 2.3.1.15
   Glycerol-3-phosphate + Dodecanoyl-ACP → ACP + 1-dodecanoyl-sn-glycerol 3-phosphate  (cytosol)
   Genes: IX87_RS11920

22. 1-tetradecanoyl-sn-glycerol 3-phosphate O-acyltransferase (n-C12:0), EC 2.3.1.51
   H+ + Dodecanoyl-ACP + 1-dodecanoyl-sn-glycerol 3-phosphate → ACP + 1,2-didodecanoyl-sn-glycerol 3-phosphate  (cytosol)
   Genes: IX87_RS11395 and IX87_RS10120

23. CDP-diacylglycerol synthetase (n-C12:0), EC 2.7.7.41
   CTP + 1,2-didodecanoyl-sn-glycerol 3-phosphate ⇌ PPi + H+ + CDP-1,2-didodecanoylglycerol  (cytosol)
   Genes: IX87_RS21255

24. Phosphatidylserine syntase (n-C12:0), EC 2.7.8.8
   L-Serine + CDP-1,2-didodecanoylglycerol → CMP + 2 H+ + phosphatidylserine didodecanoyl  (cytosol)
   Genes: IX87_RS11540

25. Phosphatidylserine decarboxylase (n-C12:0), EC 4.1.1.65
   2 H+ + phosphatidylserine didodecanoyl ⇌ CO2 + phosphatidylethanolamine didodecanoyl  (cytosol)
   Genes: IX87_RS13655

26. Phosphatidylglycerol synthase (n-C12:0), EC 2.7.8.5
   Glycerol-3-phosphate + CDP-1,2-didodecanoylglycerol ⇌ CMP + Phosphatidylglycerophosphate didodecanoyl  (cytosol)
   Genes: IX87_RS15800

27. phosphatidylglycerol phosphate phosphatase (n-C14:0), EC 3.1.3.27
   H2O + Phosphatidylglycerophosphate didodecanoyl → Phosphate + H+ + Phosphatidylglycerol didodecanoyl  (cytosol)
   Genes: IX87_RS13715

28. diacylglycerol kinase (n-C12:0), EC 2.7.1.107
   ATP + 1,2-Diacyl-sn-glycerol didodecanoyl ⇌ ADP + 1,2-didodecanoyl-sn-glycerol 3-phosphate  (cytosol)
   Genes: IX87_RS09630

29. Phosphatidylglycerol synthase (n-C18:0), EC 2.7.8.5
   Glycerol-3-phosphate + CDP-1,2-dioctadecanoylglycerol ⇌ CMP + Phosphatidylglycerophosphate dioctadecanoyl  (cytosol)
   Genes: IX87_RS15800

30. phosphatidylglycerol phosphate phosphatase (n-C18:0), EC 3.1.3.27
   H2O + Phosphatidylglycerophosphate dioctadecanoyl → Phosphate + H+ + Phosphatidylglycerol dioctadecanoyl  (cytosol)
   Genes: IX87_RS13715

31. Lysophospholipase L2 (2-acylglycerophosphotidate, n-C16:0), EC 3.1.1.5
   H2O + 2-hexadecanoyl-sn-glycerol 3-phosphate ⇌ 2 H+ + Glycerol-3-phosphate + Palmitate  (cytosol)
   Genes: IX87_RS07915 and IX87_RS07460 and IX87_RS06310 and IX87_RS06025

32. glycerol-3-phosphate acyltransferase (C14:0), EC 2.3.1.15
   Glycerol-3-phosphate + Myristoyl-ACP → ACP + 1-tetradecanoyl-sn-glycerol 3-phosphate  (cytosol)
   Genes: IX87_RS11920

33. 1-tetradecanoyl-sn-glycerol 3-phosphate O-acyltransferase (n-C14:0), EC 2.3.1.51
   H+ + Myristoyl-ACP + 1-tetradecanoyl-sn-glycerol 3-phosphate → ACP + 1,2-ditetradecanoyl-sn-glycerol 3-phosphate  (cytosol)
   Genes: IX87_RS11395 and IX87_RS10120

34. CDP-diacylglycerol synthetase (n-C14:0), EC 2.7.7.41
   CTP + 1,2-ditetradecanoyl-sn-glycerol 3-phosphate ⇌ PPi + H+ + CDP-1,2-ditetradecanoylglycerol  (cytosol)
   Genes: IX87_RS21255

35. Phosphatidylserine syntase (n-C14:0), EC 2.7.8.8
   L-Serine + CDP-1,2-ditetradecanoylglycerol → CMP + 2 H+ + phosphatidylserine ditetradecanoyl  (cytosol)
   Genes: IX87_RS11540

36. Phosphatidylserine decarboxylase (n-C14:0), EC 4.1.1.65
   2 H+ + phosphatidylserine ditetradecanoyl ⇌ CO2 + phosphatidylethanolamine ditetradecanoyl  (cytosol)
   Genes: IX87_RS13655

37. Phosphatidylglycerol synthase (n-C14:0), EC 2.7.8.5
   Glycerol-3-phosphate + CDP-1,2-ditetradecanoylglycerol ⇌ CMP + Phosphatidylglycerophosphate ditetradecanoyl  (cytosol)
   Genes: IX87_RS15800

38. phosphatidylglycerol phosphate phosphatase (n-C14:0), EC 3.1.3.27
   H2O + Phosphatidylglycerophosphate ditetradecanoyl → Phosphate + H+ + Phosphatidylglycerol ditetradecanoyl  (cytosol)
   Genes: IX87_RS13715

39. diacylglycerol kinase (n-C14:0), EC 2.7.1.107
   ATP + 1,2-Diacyl-sn-glycerol ditetradecanoyl ⇌ ADP + 1,2-ditetradecanoyl-sn-glycerol 3-phosphate  (cytosol)
   Genes: IX87_RS09630

40. Lysophospholipase L1 (2-acylglycerophosphotidate, n-C14:0) (periplasm), EC 3.1.1.5
   H2O + 1-tetradecanoyl-sn-glycerol 3-phosphate ⇌ H+ + Glycerol-3-phosphate + Myristic acid  (cytosol)
   Genes: IX87_RS07915 and IX87_RS07460 and IX87_RS06310 and IX87_RS06025

41. glycerol-3-phosphate acyltransferase (C18:1), EC 2.3.1.15
   2 H+ + Glycerol-3-phosphate + Octadecenoyl-ACP → ACP + 1-octadec-11-enoyl-sn-glycerol 3-phosphate  (cytosol)
   Genes: IX87_RS11920

42. 1-octadec-7-enoyl-sn-glycerol 3-phosphate O-acyltransferase (n-C18:1), EC 2.3.1.51
   H+ + Octadecenoyl-ACP + 1-octadec-11-enoyl-sn-glycerol 3-phosphate → ACP + 1,2-dioctadec-11-enoyl-sn-glycerol 3-phosphate  (cytosol)
   Genes: IX87_RS11395 and IX87_RS10120

43. diacylglycerol kinase (n-C18:1), EC 2.7.1.107
   ATP + 1,2-Diacyl-sn-glycerol dioctadec-11-enoyl ⇌ ADP + 1,2-dioctadec-11-enoyl-sn-glycerol 3-phosphate  (cytosol)
   Genes: IX87_RS09630

44. CDP-diacylglycerol synthetase (n-C18:1), EC 2.7.7.41
   CTP + 1,2-dioctadec-11-enoyl-sn-glycerol 3-phosphate ⇌ PPi + H+ + CDP-1,2-dioctadec-11-enoylglycerol  (cytosol)
   Genes: IX87_RS21255

45. Phosphatidylserine syntase (n-C18:1), EC 2.7.8.8
   L-Serine + CDP-1,2-dioctadec-11-enoylglycerol → CMP + 2 H+ + phosphatidylserine dioctadec-11-enoyl  (cytosol)
   Genes: IX87_RS11540

46. Phosphatidylserine decarboxylase (n-C18:1), EC 4.1.1.65
   2 H+ + phosphatidylserine dioctadec-11-enoyl ⇌ CO2 + phosphatidylethanolamine dioctadec-11-enoyl  (cytosol)
   Genes: IX87_RS13655

47. Phosphatidylglycerol synthase (n-C14:1), EC 2.7.8.5
   Glycerol-3-phosphate + CDP-1,2-ditetradec-7-enoylglycerol ⇌ CMP + Phosphatidylglycerophosphate ditetradec-7-enoyl  (cytosol)
   Genes: IX87_RS15800

48. phosphatidylglycerol phosphate phosphatase (n-C14:1), EC 3.1.3.27
   H2O + Phosphatidylglycerophosphate ditetradec-7-enoyl → Phosphate + H+ + Phosphatidylglycerol ditetradec-7-enoyl  (cytosol)
   Genes: IX87_RS13715

49. Lysophospholipase L2 (2-acylglycerophosphotidate, n-C14:0), EC 3.1.1.5
   H2O + 2-tetradecanoyl-sn-glycerol 3-phosphate ⇌ 2 H+ + Glycerol-3-phosphate + Myristic acid  (cytosol)
   Genes: IX87_RS06025 and IX87_RS06310 and IX87_RS07460 and IX87_RS07915

50. glycerol-3-phosphate acyltransferase (C14:1), EC 2.3.1.15
   2 H+ + Glycerol-3-phosphate + Tetradecenoyl-ACP → ACP + 1-tetradec-7-enoyl-sn-glycerol 3-phosphate  (cytosol)
   Genes: IX87_RS11920

51. Lysophospholipase L1 (2-acylglycerophosphotidate, n-C14:1) (periplasm), EC 3.1.1.5
   H2O + 1-tetradec-7-enoyl-sn-glycerol 3-phosphate → 2 H+ + Glycerol-3-phosphate + tetradecenoate  (cytosol)
   Genes: IX87_RS06025 and IX87_RS07460 and IX87_RS06310 and IX87_RS07915

52. glycerol-3-phosphate acyltransferase (C16:1), EC 2.3.1.15
   2 H+ + Glycerol-3-phosphate + Hexadecenoyl-ACP → ACP + 1-hexadec-9-enoyl-sn-glycerol 3-phosphate  (cytosol)
   Genes: IX87_RS11920

53. 1-hexadec-7-enoyl-sn-glycerol 3-phosphate O-acyltransferase (n-C16:1), EC 2.3.1.51
   H+ + Hexadecenoyl-ACP + 1-hexadec-9-enoyl-sn-glycerol 3-phosphate → ACP + 1,2-dihexadec-9-enoyl-sn-glycerol 3-phosphate  (cytosol)
   Genes: IX87_RS11395 and IX87_RS10120

54. CDP-diacylglycerol synthetase (n-C16:1), EC 2.7.7.41
   CTP + 1,2-dihexadec-9-enoyl-sn-glycerol 3-phosphate ⇌ PPi + H+ + CDP-1,2-dihexadec-9-enoylglycerol  (cytosol)
   Genes: IX87_RS21255

55. Phosphatidylserine syntase (n-C16:1), EC 2.7.8.8
   L-Serine + CDP-1,2-dihexadec-9-enoylglycerol → CMP + 2 H+ + phosphatidylserine dihexadec-9-enoyl  (cytosol)
   Genes: IX87_RS11540

56. Phosphatidylserine decarboxylase (n-C16:1), EC 4.1.1.65
   2 H+ + phosphatidylserine dihexadec-9-enoyl ⇌ CO2 + phosphatidylethanolamine dihexadec-9enoyl  (cytosol)
   Genes: IX87_RS13655

57. Phosphatidylglycerol synthase (n-C16:1), EC 2.7.8.5
   Glycerol-3-phosphate + CDP-1,2-dihexadec-9-enoylglycerol ⇌ CMP + Phosphatidylglycerophosphate dihexadec-9-enoyl  (cytosol)
   Genes: IX87_RS15800

58. phosphatidylglycerol phosphate phosphatase (n-C16:1), EC 3.1.3.27
   H2O + Phosphatidylglycerophosphate dihexadec-9-enoyl → Phosphate + H+ + Phosphatidylglycerol dihexadec-9-enoyl  (cytosol)
   Genes: IX87_RS13715

59. diacylglycerol kinase (n-C16:1), EC 2.7.1.107
   ATP + 1,2-Diacyl-sn-glycerol dihexadec-9-enoyl ⇌ ADP + 1,2-dihexadec-9-enoyl-sn-glycerol 3-phosphate  (cytosol)
   Genes: IX87_RS09630

60. Lysophospholipase L1 (2-acylglycerophosphotidate, n-C16:1) (periplasm), EC 3.1.1.5
   H2O + 1-hexadec-9-enoyl-sn-glycerol 3-phosphate ⇌ 2 H+ + Glycerol-3-phosphate + hexadecenoate  (cytosol)
   Genes: IX87_RS06025 and IX87_RS07460 and IX87_RS06310 and IX87_RS07915

61. glycerol-3-phosphate acyltransferase (C16:0), EC 2.3.1.15
   2 H+ + Glycerol-3-phosphate + Palmitoyl-ACP → ACP + 1-hexadecanoyl-sn-glycerol 3-phosphate  (cytosol)
   Genes: IX87_RS11920

62. 1-hexadecanoyl-sn-glycerol 3-phosphate O-acyltransferase (n-C16:0), EC 2.3.1.51
   H+ + Palmitoyl-ACP + 1-hexadecanoyl-sn-glycerol 3-phosphate → ACP + 1,2-dihexadecanoyl-sn-glycerol 3-phosphate  (cytosol)
   Genes: IX87_RS11395 and IX87_RS10120

63. diacylglycerol kinase (n-C16:0), EC 2.7.1.107
   ATP + 1,2-Diacyl-sn-glycerol dihexadecanoyl ⇌ ADP + 1,2-dihexadecanoyl-sn-glycerol 3-phosphate  (cytosol)
   Genes: IX87_RS09630

64. CDP-diacylglycerol synthetase (n-C16:0), EC 2.7.7.41
   CTP + 1,2-dihexadecanoyl-sn-glycerol 3-phosphate ⇌ PPi + H+ + CDP-1,2-dihexadecanoylglycerol  (cytosol)
   Genes: IX87_RS21255

65. Phosphatidylserine syntase (n-C16:0), EC 2.7.8.8
   L-Serine + CDP-1,2-dihexadecanoylglycerol → CMP + 2 H+ + phosphatidylserine dihexadecanoyl  (cytosol)
   Genes: IX87_RS11540

66. Phosphatidylserine decarboxylase (n-C16:0), EC 4.1.1.65
   2 H+ + phosphatidylserine dihexadecanoyl ⇌ CO2 + phosphatidylethanolamine dihexadecanoyl  (cytosol)
   Genes: IX87_RS13655

67. Lysophospholipase L1 (2-acylglycerophosphoglycerol, n-C16:1) (periplasm), EC 3.1.1.5
   H2O + 1-Acyl-sn-glycero-3-phosphoglycerol hexadec-9-enoyl ⇌ H+ + Glycerophosphoglycerol + hexadecenoate  (cytosol)
   Genes: IX87_RS07915 and IX87_RS07460 and IX87_RS06310 and IX87_RS06025

68. Glycerophosphodiester phosphodiesterase (Glycerophosphoglycerol), EC 3.1.4.46
   H2O + Glycerophosphoglycerol → H+ + Glycerol-3-phosphate + Glycerol  (cytosol)
   Genes: IX87_RS09620 and IX87_RS11020 and IX87_RS15185

69. Lysophospholipase L2 (2-acylglycerophosphoglycerol, n-C12:0), EC 3.1.1.5
   H2O + 2-Acyl-sn-glycero-3-phosphoglycerol dodecanoyl ⇌ H+ + ddca + Glycerophosphoglycerol  (cytosol)
   Genes: IX87_RS06025 and IX87_RS07460 and IX87_RS06310 and IX87_RS07915

70. Lysophospholipase L1 (2-acylglycerophosphoethanolamine, n-C12:0) (periplasm), EC 3.1.1.5
   H2O + 1-Acyl-sn-glycero-3-phosphoethanolamine dodecanoyl ⇌ H+ + Glycerophosphoethanolamine + ddca  (cytosol)
   Genes: IX87_RS06310 and IX87_RS07460 and IX87_RS07915 and IX87_RS06025

71. Lysophospholipase L2 (2-acylglycerophosphoethanolamine, n-C18:1), EC 3.1.1.5
   H2O + 2-Acyl-sn-glycero-3-phosphoethanolamine octadec-11-enoyl ⇌ H+ + Glycerophosphoethanolamine + octadecenoate  (cytosol)
   Genes: IX87_RS07915 and IX87_RS07460 and IX87_RS06310 and IX87_RS06025

72. Lysophospholipase L2 (2-acylglycerophosphoethanolamine, n-C14:0), EC 3.1.1.5
   H2O + 2-Acyl-sn-glycero-3-phosphoethanolamine tetradecanoyl ⇌ H+ + Glycerophosphoethanolamine + Myristic acid  (cytosol)
   Genes: IX87_RS06025 and IX87_RS07460 and IX87_RS06310 and IX87_RS07915

73. Lysophospholipase L2 (2-acylglycerophosphoethanolamine, n-C18:0), EC 3.1.1.5
   H2O + 2-Acyl-sn-glycero-3-phosphoethanolamine (n-C18:0) ⇌ H+ + Glycerophosphoethanolamine + ocdca  (cytosol)
   Genes: IX87_RS06025 and IX87_RS07460 and IX87_RS06310 and IX87_RS07915

74. Lysophospholipase L1 (2-acylglycerophosphoethanolamine, n-C14:0) (periplasm), EC 3.1.1.5
   H2O + 1-Acyl-sn-glycero-3-phosphoethanolamine tetradecanoyl ⇌ H+ + Glycerophosphoethanolamine + Myristic acid  (cytosol)
   Genes: IX87_RS06310 and IX87_RS07460 and IX87_RS07915 and IX87_RS06025

75. sn-Glycero-3-phosphoethanolamine glycerophosphohydrolase, EC 3.1.4.2, 3.1.4.46
   H2O + Glycerophosphoethanolamine → H+ + Glycerol-3-phosphate + Aminoethanol  (cytosol)
   Genes: IX87_RS09620 and IX87_RS11020 and IX87_RS15185

76. ethanolamine ammonia-lyase (acetaldehyde-forming), EC 4.3.1.7
   Aminoethanol → NH3 + Acetaldehyde  (cytosol)
   Genes: IX87_RS06330 or IX87_RS06335

77. Lysophospholipase L1 (2-acylglycerophosphoethanolamine, n-C16:0) (periplasm), EC 3.1.1.5
   H2O + 1-Acyl-sn-glycero-3-phosphoethanolamine hexadecanoyl ⇌ H+ + Palmitate + Glycerophosphoethanolamine  (cytosol)
   Genes: IX87_RS06025 and IX87_RS06310 and IX87_RS07460 and IX87_RS07915

78. Lysophospholipase L1 (2-acylglycerophosphoglycerol, n-C16:0) (periplasm), EC 3.1.1.5
   H2O + 1-Acyl-sn-glycero-3-phosphoglycerol hexadecanoyl ⇌ H+ + Palmitate + Glycerophosphoglycerol  (cytosol)
   Genes: IX87_RS06025 and IX87_RS06310 and IX87_RS07460 and IX87_RS07915

79. Lysophospholipase L2 (2-acylglycerophosphoglycerol, n-C16:0), EC 3.1.1.5
   H2O + 2-Acyl-sn-glycero-3-phosphoglycerol hexadecanoyl ⇌ H+ + Palmitate + Glycerophosphoglycerol  (cytosol)
   Genes: IX87_RS06310 and IX87_RS07460 and IX87_RS07915 and IX87_RS06025

80. Lysophospholipase L1 (2-acylglycerophosphoglycerol, n-C18:0) (periplasm), EC 3.1.1.5
   H2O + 1-Acyl-sn-glycero-3-phosphoglycerol octadecanoyl ⇌ H+ + ocdca + Glycerophosphoglycerol  (cytosol)
   Genes: IX87_RS06025 and IX87_RS06310 and IX87_RS07460 and IX87_RS07915

81. Lysophospholipase L2 (2-acylglycerophosphoglycerol, n-C18:0), EC 3.1.1.5
   H2O + 2-Acyl-sn-glycero-3-phosphoglycerol octadecanoyl ⇌ H+ + ocdca + Glycerophosphoglycerol  (cytosol)
   Genes: IX87_RS06025 and IX87_RS07460 and IX87_RS06310 and IX87_RS07915

82. Lysophospholipase L1 (2-acylglycerophosphoglycerol, n-C14:1) (periplasm), EC 3.1.1.5
   H2O + 1-Acyl-sn-glycero-3-phosphoglycerol tetradec-7-enoyl ⇌ H+ + Glycerophosphoglycerol + tetradecenoate  (cytosol)
   Genes: IX87_RS06025 and IX87_RS07460 and IX87_RS06310 and IX87_RS07915

83. Lysophospholipase L2 (2-acylglycerophosphoglycerol, n-C14:0), EC 3.1.1.5
   H2O + 2-Acyl-sn-glycero-3-phosphoglycerol tetradecanoyl ⇌ H+ + Glycerophosphoglycerol + Myristic acid  (cytosol)
   Genes: IX87_RS07915 and IX87_RS07460 and IX87_RS06310 and IX87_RS06025

84. Lysophospholipase L2 (2-acylglycerophosphoglycerol, n-C18:1), EC 3.1.1.5
   H2O + 2-Acyl-sn-glycero-3-phosphoglycerol octadec-11-enoyl ⇌ H+ + Glycerophosphoglycerol + octadecenoate  (cytosol)
   Genes: IX87_RS07915 and IX87_RS07460 and IX87_RS06310 and IX87_RS06025

85. Lysophospholipase L1 (2-acylglycerophosphoglycerol, n-C12:0) (periplasm), EC 3.1.1.5
   H2O + 1-Acyl-sn-glycero-3-phosphoglycerol dodecanoyl ⇌ H+ + ddca + Glycerophosphoglycerol  (cytosol)
   Genes: IX87_RS06025 and IX87_RS06310 and IX87_RS07460 and IX87_RS07915

86. Lysophospholipase L1 (2-acylglycerophosphoglycerol, n-C14:0) (periplasm), EC 3.1.1.5
   H2O + 1-Acyl-sn-glycero-3-phosphoglycerol tetradecanoyl ⇌ H+ + Glycerophosphoglycerol + Myristic acid  (cytosol)
   Genes: IX87_RS07915 and IX87_RS07460 and IX87_RS06310 and IX87_RS06025

87. Lysophospholipase L1 (2-acylglycerophosphoglycerol, n-C18:1) (periplasm), EC 3.1.1.5
   H2O + 1-Acyl-sn-glycero-3-phosphoglycerol octadec-11-enoyl ⇌ H+ + Glycerophosphoglycerol + octadecenoate  (cytosol)
   Genes: IX87_RS06025 and IX87_RS06310 and IX87_RS07460 and IX87_RS07915

88. Lysophospholipase L2 (2-acylglycerophosphoglycerol, n-C16:1), EC 3.1.1.5
   H2O + 2-Acyl-sn-glycero-3-phosphoglycerol hexadec-9-enoyl ⇌ H+ + Glycerophosphoglycerol + hexadecenoate  (cytosol)
   Genes: IX87_RS06310 and IX87_RS07460 and IX87_RS07915 and IX87_RS06025

89. Lysophospholipase L2 (2-acylglycerophosphoethanolamine, n-C16:1), EC 3.1.1.5
   H2O + 2-Acyl-sn-glycero-3-phosphoethanolamine hexadec-9-enoyl ⇌ H+ + Glycerophosphoethanolamine + hexadecenoate  (cytosol)
   Genes: IX87_RS06025 and IX87_RS06310 and IX87_RS07460 and IX87_RS07915

90. Lysophospholipase L1 (2-acylglycerophosphoethanolamine, n-C14:1) (periplasm), EC 3.1.1.5
   H2O + 1-Acyl-sn-glycero-3-phosphoethanolamine tetradec-7-enoyl ⇌ H+ + Glycerophosphoethanolamine + tetradecenoate  (cytosol)
   Genes: IX87_RS06025 and IX87_RS07460 and IX87_RS06310 and IX87_RS07915

91. 1-tetradec-7-enoyl-sn-glycerol 3-phosphate O-acyltransferase (n-C14:1), EC 2.3.1.51
   H+ + Tetradecenoyl-ACP + 1-tetradec-7-enoyl-sn-glycerol 3-phosphate → ACP + 1,2-ditetradec-7-enoyl-sn-glycerol 3-phosphate  (cytosol)
   Genes: IX87_RS11395 and IX87_RS10120

92. diacylglycerol kinase (n-C14:1), EC 2.7.1.107
   ATP + 1,2-Diacyl-sn-glycerol ditetradec-7-enoyl ⇌ ADP + 1,2-ditetradec-7-enoyl-sn-glycerol 3-phosphate  (cytosol)
   Genes: IX87_RS09630

93. CDP-diacylglycerol synthetase (n-C14:1), EC 2.7.7.41
   CTP + 1,2-ditetradec-7-enoyl-sn-glycerol 3-phosphate ⇌ PPi + H+ + CDP-1,2-ditetradec-7-enoylglycerol  (cytosol)
   Genes: IX87_RS21255

94. Phosphatidylserine syntase (n-C14:1), EC 2.7.8.8
   L-Serine + CDP-1,2-ditetradec-7-enoylglycerol → CMP + 2 H+ + phosphatidylserine ditetradec-7-enoyl  (cytosol)
   Genes: IX87_RS11540

95. Phosphatidylserine decarboxylase (n-C14:1), EC 4.1.1.65
   2 H+ + phosphatidylserine ditetradec-7-enoyl ⇌ CO2 + phosphatidylethanolamine ditetradec-7-enoyl  (cytosol)
   Genes: IX87_RS13655

96. 1-octadecanoyl-sn-glycerol 3-phosphate O-acyltransferase (n-C18:0), EC 2.3.1.51
   2 H+ + Octadecanoyl-ACP + 1-octadecanoyl-sn-glycerol 3-phosphate → ACP + 1,2-dioctadecanoyl-sn-glycerol 3-phosphate  (cytosol)
   Genes: IX87_RS11395 and IX87_RS10120

97. CDP-diacylglycerol synthetase (n-C18:0), EC 2.7.7.41
   CTP + 1,2-dioctadecanoyl-sn-glycerol 3-phosphate ⇌ PPi + H+ + CDP-1,2-dioctadecanoylglycerol  (cytosol)
   Genes: IX87_RS21255

98. Phosphatidylserine syntase (n-C18:0), EC 2.7.8.8
   L-Serine + CDP-1,2-dioctadecanoylglycerol → CMP + 2 H+ + phosphatidylserine dioctadecanoyl  (cytosol)
   Genes: IX87_RS11540

99. Phosphatidylserine decarboxylase (n-C18:0), EC 4.1.1.65
   2 H+ + phosphatidylserine dioctadecanoyl ⇌ CO2 + phosphatidylethanolamine dioctadecanoyl  (cytosol)
   Genes: IX87_RS13655

100. diacylglycerol kinase (n-C18:0), EC 2.7.1.107
   ATP + 1,2-Diacyl-sn-glycerol dioctadecanoyl ⇌ ADP + 1,2-dioctadecanoyl-sn-glycerol 3-phosphate  (cytosol)
   Genes: IX87_RS09630

101. sn-Glycero-3-phosphocholine glycerophosphohydrolase, EC 3.1.4.2, 3.1.4.46
   H2O + Glycerophosphocholine → H+ + Glycerol-3-phosphate + Choline  (cytosol)
   Genes: IX87_RS09620 and IX87_RS11020 and IX87_RS15185

102. Lysophospholipase L2 (2-acylglycerophosphoglycerol, n-C14:1), EC 3.1.1.5
   H2O + 2-Acyl-sn-glycero-3-phosphoglycerol tetradec-7-enoyl → H+ + Glycerophosphoglycerol + tetradecenoate  (cytosol)
   Genes: IX87_RS06025 and IX87_RS07460 and IX87_RS06310 and IX87_RS07915

103. Lysophospholipase L2 (2-acylglycerophosphoethanolamine, n-C14:1), EC 3.1.1.5
   H2O + 2-Acyl-sn-glycero-3-phosphoethanolamine tetradec-7-enoyl → H+ + Glycerophosphoethanolamine + tetradecenoate  (cytosol)
   Genes: IX87_RS06025 and IX87_RS06310 and IX87_RS07460 and IX87_RS07915

104. Lysophospholipase L1 (2-acylglycerophosphoethanolamine, n-C18:0) (periplasm), EC 3.1.1.5
   H2O + H+ + L-2-Lysophosphatidylethanolamine → Glycerophosphoethanolamine + ocdca  (cytosol)
   Genes: IX87_RS06025 and IX87_RS07460 and IX87_RS06310 and IX87_RS07915

105. Lysophospholipase L2 (2-acylglycerophosphotidate, n-C14:1), EC 3.1.1.5
   H2O + 2-tetradec-7-enoyl-sn-glycerol 3-phosphate → 2 H+ + Glycerol-3-phosphate + tetradecenoate  (cytosol)
   Genes: IX87_RS06310 and IX87_RS07460 and IX87_RS07915 and IX87_RS06025

Genes: IX87_RS06025, IX87_RS07460, IX87_RS06310, IX87_RS07915, IX87_RS11395, IX87_RS10120, IX87_RS06330, IX87_RS06335, IX87_RS09630, IX87_RS21255, IX87_RS11540, IX87_RS09620, IX87_RS11020, IX87_RS15185, IX87_RS13655, IX87_RS13715, IX87_RS07215, IX87_RS11920, IX87_RS15800, IX87_RS09665

Subsystem: Glycerophospholipid metabolism